Path2Models BMID000000140810: genome-scale metabolic model of Vibrio cholerae O1 str. 2010EL-1786
Generated automatically from KEGG and MetaCyc with the SuBliMinaL Toolbox for the Path2Models project (PMID 24180668). The file also holds 1003 placeholder transport steps without genes, one for each metabolite, which are not listed.

The model has 1032 reactions, 1949 metabolites and 657 genes. Metabolites by compartment: intracellular 959, extracellular 957, biomass 33.
The model assigns no subsystems; reactions are grouped by the KEGG pathway of their KEGG reaction, so a group may be only a fragment of its pathway. Arrows are two-way because the pipeline did not curate directions.

Subsystems (reactions, genes):
- Purine metabolism: 88, 75
- Pyrimidine metabolism: 70, 53
- Arginine and proline metabolism: 46, 38
- Pyruvate metabolism: 41, 59
- Amino sugar and nucleotide sugar metabolism: 39, 45
- Glycolysis / Gluconeogenesis: 38, 45
- Glycine, serine and threonine metabolism: 33, 39
- Phenylalanine, tyrosine and tryptophan biosynthesis: 32, 20
- Alanine, aspartate and glutamate metabolism: 31, 30
- Porphyrin and chlorophyll metabolism: 30, 25
- Ubiquinone and other terpenoid-quinone biosynthesis: 29, 20
- Fatty acid biosynthesis: 28, 14
- Fatty acid degradation: 28, 9
- Carbon fixation pathways in prokaryotes: 27, 60
- Citrate cycle (TCA cycle): 26, 41
- One carbon pool by folate: 26, 18
- Folate biosynthesis: 26, 19
- Cysteine and methionine metabolism: 24, 25
- Valine, leucine and isoleucine biosynthesis: 24, 15
- Methane metabolism: 23, 37
- Pentose phosphate pathway: 23, 22
- Galactose metabolism: 22, 9
- Glycerophospholipid metabolism: 22, 20
- Aminoacyl-tRNA biosynthesis: 22, 25
- Reactions with no subsystem: 21, 48
- Butanoate metabolism: 21, 31
- Lipopolysaccharide biosynthesis: 21, 17
- Carbon fixation in photosynthetic organisms: 20, 22
- Fatty acid elongation: 20, 9
- Starch and sucrose metabolism: 19, 20
- Glyoxylate and dicarboxylate metabolism: 19, 27
- Pantothenate and CoA biosynthesis: 19, 19
- Nicotinate and nicotinamide metabolism: 19, 18
- Fructose and mannose metabolism: 17, 21
- Valine, leucine and isoleucine degradation: 17, 14
- Terpenoid backbone biosynthesis: 17, 12
- Propanoate metabolism: 16, 20
- Histidine metabolism: 16, 14
- Lysine biosynthesis: 15, 17
- Biotin metabolism: 15, 11
- Peptidoglycan biosynthesis: 14, 10
- Glutathione metabolism: 13, 14
- Sulfur metabolism: 12, 14
- Nitrogen metabolism: 12, 13
- Phenylalanine metabolism: 12, 10
- Tyrosine metabolism: 11, 9
- Riboflavin metabolism: 11, 8
- Vitamin B6 metabolism: 11, 7
- Thiamine metabolism: 10, 8
- Biosynthesis of unsaturated fatty acids: 9, 11
- Tryptophan metabolism: 9, 9
- Glycerolipid metabolism: 9, 10
- Ascorbate and aldarate metabolism: 8, 8
- Pentose and glucuronate interconversions: 7, 8
- Lysine degradation: 7, 8
- Taurine and hypotaurine metabolism: 7, 14
- D-Glutamine and D-glutamate metabolism: 7, 10
- beta-Alanine metabolism: 7, 7
- C5-Branched dibasic acid metabolism: 6, 11
- Selenocompound metabolism: 6, 7
- Lipoic acid metabolism: 6, 3
- Cyanoamino acid metabolism: 5, 7
- Chloroalkane and chloroalkene degradation: 5, 3
- Inositol phosphate metabolism: 4, 2
- Benzoate degradation: 4, 4
- Phosphonate and phosphinate metabolism: 4, 4
- Sphingolipid metabolism: 4, 3
- Biosynthesis of siderophore group nonribosomal peptides: 3, 4
- Glucosinolate biosynthesis: 3, 3
- Styrene degradation: 3, 3
- Nitrotoluene degradation: 3, 3
- Limonene and pinene degradation: 3, 4
- Phenylpropanoid biosynthesis: 3, 1
- Aminobenzoate degradation: 2, 3
- Geraniol degradation: 2, 2
- Novobiocin biosynthesis: 2, 3
- Isoquinoline alkaloid biosynthesis: 2, 2
- Tropane, piperidine and pyridine alkaloid biosynthesis: 2, 2
- D-Alanine metabolism: 2, 3
- Streptomycin biosynthesis: 2, 2
- Naphthalene degradation: 2, 1
- Butirosin and neomycin biosynthesis: 2, 1
- Caprolactam degradation: 2, 2
- Primary bile acid biosynthesis: 2, 1
- Glycosphingolipid biosynthesis - ganglio series: 2, 2
- Glycosaminoglycan degradation: 2, 2
- Synthesis and degradation of ketone bodies: 1, 1
- Dioxin degradation: 1, 1
- Xylene degradation: 1, 1
- Benzoxazinoid biosynthesis: 1, 1
- Tetracycline biosynthesis: 1, 4
- Aflatoxin biosynthesis: 1, 4
- Biosynthesis of type II polyketide products: 1, 1
- Arachidonic acid metabolism: 1, 2
- Zeatin biosynthesis: 1, 1
- Biosynthesis of ansamycins: 1, 2
- Toluene degradation: 1, 1

Biomass reaction BIOMASS_REACTION: glycine + L-tyrosine zwitterion + L-aspartate(1-) + L-lysinium(1+) + L-threonine zwitterion + L-isoleucine zwitterion + L-leucine zwitterion + L-valine zwitterion + L-argininium(1+) + L-asparagine zwitterion + glutamate(1-) + L-glutamine zwitterion + L-proline + L-histidine zwitterion + L-alanine zwitterion + L-serine + L-cysteine zwitterion + L-methionine zwitterion + L-phenylalanine + L-tryptophan zwitterion + AMP + GMP(3-) + CMP + UMP(2-) + dAMP + dGMP(2-) + dCMP(2-) + dTMP + glycogen + ATP => ADP + phosphate + biomass